Exchange and demand reactions in an organism or community that the file does not name
Subsystem of 1496.3081.PATRIC.KEGGprot.bhi (csbl/cdifficile_diet_interactions), a genome-scale metabolic model of an organism or community that the file does not name. It holds 48 reactions.

Boundary reactions, extracellular, both ways: L-Valine; Pyridoxol; L-Methionine; Ca2+; HYXN; L-Proline; Co2+; L-Phenylalanine; PAN; Cytosine; Nicotinamide; Trithionate; L-Glutamate; Na+; L-Leucine; Nitrite; Mg; L-Tryptophan; Riboflavin; L-Isoleucine; Mn2+; Folate; Fe2+; Sucrose; Cl-; K+; Nitrate; Sulfite; BIOT; L-Tyrosine; L-Arginine; L-Histidine; L-Lysine; Phosphate; D-glucose-6-phosphate; H2O; H+; Ubiquinol-8; L-Alanine; L-Asparagine; L-Aspartate; L-Cysteine; L-Glutamine; Glycine; L-Serine; L-Threonine; D-Glucose.

Boundary reactions, cytosol, leaves the system: Biomass.